# Folate biosynthesis - Streptococcus pneumoniae gamPNI0373 (virulent serotype 1)
KEGG pathway spng00790
Organism: Streptococcus pneumoniae gamPNI0373 (virulent serotype 1) (Prokaryotes > Bacteria > Bacilli > Streptococcus)
Projected from a reference pathway through KEGG orthologs, so not all of it need apply to this organism.
Class: Metabolism > Metabolism of cofactors and vitamins

[Tetrahydrofolate biosynthesis, GTP => THF (module M00126, partly present)]
1) GTP => Formamidopyrimidine nucleoside triphosphate. GTP + H2O <=> Formamidopyrimidine nucleoside triphosphate (R00428, EC 3.5.4.16). Catalysed by GTP cyclohydrolase IA: folE (HMPREF1038_00347).
2) Formamidopyrimidine nucleoside triphosphate => 2,5-Diaminopyrimidine nucleoside triphosphate. Formamidopyrimidine nucleoside triphosphate + H2O <=> 2,5-Diaminopyrimidine nucleoside triphosphate + Formate (R05046, EC 3.5.4.16). Catalysed by GTP cyclohydrolase IA: folE.
3) 2,5-Diaminopyrimidine nucleoside triphosphate <=> 2,5-Diamino-6-(5'-triphosphoryl-3',4'-trihydroxy-2'-oxopentyl)-amino-4-oxopyrimidine (R05048, EC 3.5.4.16). Catalysed by GTP cyclohydrolase IA: folE.
4) 2,5-Diamino-6-(5'-triphosphoryl-3',4'-trihydroxy-2'-oxopentyl)-amino-4-oxopyrimidine => 7,8-Dihydroneopterin 3'-triphosphate. 7,8-Dihydroneopterin 3'-triphosphate + H2O <=> 2,5-Diamino-6-(5'-triphosphoryl-3',4'-trihydroxy-2'-oxopentyl)-amino-4-oxopyrimidine (R04639, EC 3.5.4.16). Catalysed by GTP cyclohydrolase IA: folE.
5) 7,8-Dihydroneopterin 3'-triphosphate => Dihydroneopterin phosphate. Reaction R04638. No gene is listed for this step.
6) Dihydroneopterin phosphate => 7,8-Dihydroneopterin. Reaction R04621. No gene is listed for this step.
7) 7,8-Dihydroneopterin => 6-(Hydroxymethyl)-7,8-dihydropterin. 7,8-Dihydroneopterin <=> Glycolaldehyde + 6-(Hydroxymethyl)-7,8-dihydropterin (R03504, EC 4.1.2.25). Catalysed by dihydroneopterin aldolase / 2-amino-4-hydroxy-6-hydroxymethyldihydropteridine diphosphokinase: sulD (HMPREF1038_00348).
8) 6-(Hydroxymethyl)-7,8-dihydropterin => 6-Hydroxymethyl-7,8-dihydropterin diphosphate. ATP + 6-(Hydroxymethyl)-7,8-dihydropterin <=> AMP + 6-Hydroxymethyl-7,8-dihydropterin diphosphate (R03503, EC 2.7.6.3). Catalysed by dihydroneopterin aldolase / 2-amino-4-hydroxy-6-hydroxymethyldihydropteridine diphosphokinase: sulD.
9) From the product of step 7: 6-(Hydroxymethyl)-7,8-dihydropterin => Dihydropteroate. 6-(Hydroxymethyl)-7,8-dihydropterin + 4-Aminobenzoate <=> Dihydropteroate + H2O (R03066, EC 2.5.1.15). Catalysed by dihydropteroate synthase: folP (HMPREF1038_00345).
10) From the product of step 8: 6-Hydroxymethyl-7,8-dihydropterin diphosphate => Dihydropteroate. 6-Hydroxymethyl-7,8-dihydropterin diphosphate + 4-Aminobenzoate <=> Diphosphate + Dihydropteroate (R03067, EC 2.5.1.15). Catalysed by dihydropteroate synthase: folP.
11) Dihydropteroate => Dihydrofolate. ATP + Dihydropteroate + L-Glutamate <=> ADP + Orthophosphate + Dihydrofolate (R02237, EC 6.3.2.12, 6.3.2.17). Catalysed by dihydrofolate synthase / folylpolyglutamate synthase: HMPREF1038_00255, sulB (HMPREF1038_00346).
12) Dihydrofolate <=> Tetrahydrofolate. Tetrahydrofolate + NAD+ <=> Dihydrofolate + NADH + H+ (R00936, EC 1.5.1.3). Catalysed by dihydrofolate reductase: HMPREF1038_01556. Alternatively: Tetrahydrofolate + NADP+ <=> Dihydrofolate + NADPH + H+ (R00939, EC 1.5.1.3). Catalysed by dihydrofolate reductase: HMPREF1038_01556.

[Further reactions]
- GTP => 2,5-Diamino-6-(5-phospho-D-ribosylamino)pyrimidin-4(3H)-one. GTP + 4 H2O <=> Formate + 2,5-Diamino-6-(5-phospho-D-ribosylamino)pyrimidin-4(3H)-one + 2 Orthophosphate (R00425, EC 3.5.4.25). Catalysed by 3,4-dihydroxy 2-butanone 4-phosphate synthase / GTP cyclohydrolase II: ribA (HMPREF1038_00239).
- 7-Cyano-7-carbaguanine => 7-Aminomethyl-7-carbaguanine. 7-Aminomethyl-7-carbaguanine + 2 NADP+ <=> 7-Cyano-7-carbaguanine + 2 NADPH + 2 H+ (R07605, EC 1.7.1.13). Catalysed by 7-cyano-7-deazaguanine reductase: queF (HMPREF1038_01737).
- Dihydrofolate <=> Folate. Dihydrofolate + NAD+ <=> Folate + NADH + H+ (R02235, EC 1.5.1.3). Catalysed by dihydrofolate reductase: HMPREF1038_01556.
- Folate => Tetrahydrofolate. Tetrahydrofolate + 2 NAD+ <=> Folate + 2 NADH + 2 H+ (R00937, EC 1.5.1.3). Catalysed by dihydrofolate reductase: HMPREF1038_01556.
- Tetrahydrofolate <=> THF-L-glutamate. ATP + Tetrahydrofolate + L-Glutamate <=> ADP + Orthophosphate + THF-L-glutamate (R00942, EC 6.3.2.17). Catalysed by dihydrofolate synthase / folylpolyglutamate synthase: HMPREF1038_00255, sulB.
- Folate => Tetrahydrofolate. Tetrahydrofolate + 2 NADP+ <=> Folate + 2 NADPH + 2 H+ (R00940, EC 1.5.1.3). Catalysed by dihydrofolate reductase: HMPREF1038_01556.
- Dihydrofolate <=> Folate. Dihydrofolate + NADP+ <=> Folate + NADPH + H+ (R02236, EC 1.5.1.3). Catalysed by dihydrofolate reductase: HMPREF1038_01556.
- 7,8-Dihydrobiopterin => Tetrahydrobiopterin. Tetrahydrobiopterin + NADP+ <=> 7,8-Dihydrobiopterin + NADPH + H+ (R11765, EC 1.5.1.3). Catalysed by dihydrofolate reductase: HMPREF1038_01556.
- Chorismate => 4-Amino-4-deoxychorismate. Chorismate + L-Glutamine <=> 4-Amino-4-deoxychorismate + L-Glutamate (R01716, EC 2.6.1.85). Catalysed by para-aminobenzoate synthetase / 4-amino-4-deoxychorismate lyase: pabB (HMPREF1038_00691).
- 4-Amino-4-deoxychorismate => 4-Aminobenzoate. 4-Amino-4-deoxychorismate <=> 4-Aminobenzoate + Pyruvate (R05553, EC 4.1.3.38). Catalysed by para-aminobenzoate synthetase / 4-amino-4-deoxychorismate lyase: pabB.
- THF-polyglutamate <=> THF-polyglutamate. ATP + THF-polyglutamate(n) + L-Glutamate <=> ADP + Orthophosphate + THF-polyglutamate(n+1) (R04241, EC 6.3.2.17). Catalysed by dihydrofolate synthase / folylpolyglutamate synthase: HMPREF1038_00255, sulB.
